Phenylalanine tyrosine and tryptophan biosynthesis in Synechocystis sp. PCC 6803
Subsystem of Synechocystis sp. PCC 6803 (matthiaskoenig/cy3sbml), a genome-scale metabolic model of Synechocystis sp. PCC 6803. It holds 27 reactions and 30 genes.

- 3,4-Dihydroxymandelaldehyde + H+ + NADH ⇌ 3,4-Dihydroxyphenylethyleneglycol + NAD+ in the cytosol. 3,4-Dihydroxyphenylethyleneglycol NAD+ oxidoreductase (EC 1.1.1.1), encoded by sll0990. Rhea 31147, 31148; KEGG R04880; MetaNetX MNXR94833.
- H2O + Indole 3 acetaldehyde + NAD+ → 2 H+ + Indole 3 acetate + NADH in the cytosol. Aldehyde dehydrogenase (indole-3-acetaldehyde, NAD) (EC 1.2.1.3), encoded by slr0091. Rhea 30867, 30868; KEGG R02678; MetaNetX MNXR95744.
- H2O + 2 Phenylacetamide → Ammonium + Phenylacetic acid in the cytosol. Amidase (EC 3.5.1.4), encoded by nylA. KEGG R02540; MetaNetX MNXR95813.
- H2O + Indole 3 acetamide → Indole 3 acetate + Ammonium in the cytosol. Amidase (EC 3.5.1.4), encoded by nylA. Rhea 34371, 34372; KEGG R03096; MetaNetX MNXR95814.
- 2 Hydrogen peroxide → 2 H2O + O2 in the cytosol. Catalase (EC 1.11.1.21, 1.11.1.6), encoded by katG. Rhea 20309, 20310; KEGG R00009; MetaNetX MNXR96455.
- D-Erythrose 4-phosphate + H2O + Phosphoenolpyruvate → 2-Dehydro-3-deoxy-D-arabino-heptonate 7-phosphate + Phosphate in the cytosol. 3-deoxy-D-arabino-heptulosonate 7-phosphate synthetase (EC 2.5.1.54), encoded by ccmA. Rhea 14717, 14718; KEGG R01826; MetaNetX MNXR97218.
- 2-Dehydro-3-deoxy-D-arabino-heptonate 7-phosphate → 3-Dehydroquinate + Phosphate in the cytosol. 3-dehydroquinate synthase (EC 4.2.3.4), encoded by aroB. Rhea 21968, 21969; KEGG R03083; MetaNetX MNXR97447.
- 3-Dehydroquinate → 3-Dehydroshikimate + H2O in the cytosol. 3-dehydroquinate dehydratase, irreversible (EC 4.2.1.10), encoded by aroQ or eno. Rhea 21096, 21097; KEGG R03084; MetaNetX MNXR97449.
- 3-Dehydroshikimate + H+ + NADPH → NADP+ + Shikimate in the cytosol. Shikimate dehydrogenase (EC 1.1.1.25, 1.1.1.282), encoded by aroE. Rhea 17737, 17738; KEGG R02413; MetaNetX MNXR104378.
- ATP + Shikimate → ADP + H+ + Shikimate 5-phosphate in the cytosol. Shikimate kinase (EC 2.7.1.71), encoded by aroK. Rhea 13121, 13122; KEGG R02412; MetaNetX MNXR104379.
- Phosphoenolpyruvate + Shikimate 5-phosphate → 5-O-(1-Carboxyvinyl)-3-phosphoshikimate + Phosphate in the cytosol. 3-phosphoshikimate 1-carboxyvinyltransferase (EC 2.5.1.19), encoded by aroA. Rhea 21256, 21257; KEGG R03460; MetaNetX MNXR103226.
- 5-O-(1-Carboxyvinyl)-3-phosphoshikimate → Chorismate + Phosphate in the cytosol. Chorismate synthase (EC 4.2.3.5), encoded by aroC. Rhea 21020, 21021; KEGG R01714; MetaNetX MNXR96709.
- Chorismate + L-Glutamine → Anthranilate + L-Glutamate + H+ + Pyruvate in the cytosol. Anthranilate synthase (EC 4.1.3.27), encoded by (trpE or trpE) and trpG. Rhea 21732, 21733; KEGG R00986; MetaNetX MNXR95843.
- Anthranilate + 5-Phospho-alpha-D-ribose 1-diphosphate → Diphosphate + N-(5-Phospho-D-ribosyl)anthranilate in the cytosol. Anthranilate phosphoribosyltransferase (EC 2.4.2.18), encoded by trpD. Rhea 11768, 11769; KEGG R01073; MetaNetX MNXR95842.
- N-(5-Phospho-D-ribosyl)anthranilate → 1-(2-Carboxyphenylamino)-1-deoxy-D-ribulose 5-phosphate in the cytosol. Phosphoribosylanthranilate isomerase (irreversible) (EC 5.3.1.24), encoded by trpF. Rhea 21540, 21541; KEGG R03509; MetaNetX MNXR103156.
- 1-(2-Carboxyphenylamino)-1-deoxy-D-ribulose 5-phosphate + H+ → C'-(3-Indolyl)-glycerol 3-phosphate + CO2 + H2O in the cytosol. Indole-3-glycerol-phosphate synthase (EC 4.1.1.48), encoded by trpC. Rhea 23476, 23477; KEGG R03508; MetaNetX MNXR100814.
- C'-(3-Indolyl)-glycerol 3-phosphate + L-Serine → Glyceraldehyde 3-phosphate + H2O + L-Tryptophan in the cytosol. Tryptophan synthase (indoleglycerol phosphate) (EC 4.2.1.20), encoded by trpA and trpB. Rhea 10532, 10533; KEGG R02722; MetaNetX MNXR104343.
- ATP + TRNA(Trp) + L-Tryptophan → AMP + Diphosphate + L-Tryptophanyl-tRNA(Trp) in the cytosol. Tryptophanyl-tRNA synthetase (EC 6.1.1.2), encoded by trpS. KEGG R03664; MetaNetX MNXR104948.
- 2-Oxoglutarate + L-Phenylalanine ⇌ L-Glutamate + Phenylpyruvate in the cytosol. Phenylalanine transaminase (EC 2.6.1.1, 2.6.1.42, 2.6.1.5, 2.6.1.57, 2.6.1.58, 2.6.1.9), encoded by hisC or sll0480 or aspC or aspC or hisC. KEGG R00694; MetaNetX MNXR102631.
- 2-Oxoglutarate + L-Tyrosine ⇌ 3-(4-Hydroxyphenyl)pyruvate + L-Glutamate in the cytosol. Tyrosine transaminase (EC 2.6.1.1, 2.6.1.5, 2.6.1.57, 2.6.1.9), encoded by hisC or sll0480 or aspC or aspC or hisC. Rhea 15093, 15094; KEGG R00734; MetaNetX MNXR105000.
- 3-(4-Hydroxyphenyl)pyruvate + O2 → CO2 + Homogentisate in the cytosol. 4 Hydroxyphenylpyruvateoxygen oxidoreductase (EC 1.13.11.27), encoded by ppd. Rhea 16189, 16190; KEGG R02521; MetaNetX MNXR94843.
- O2 + Phenylpyruvate → 2-Hydroxyphenylacetate + CO2 in the cytosol. Phenylpyruvate:oxygen oxidoreductase (hydroxylating,decarboxylating) (EC 1.13.11.27), encoded by ppd. KEGG R01372; MetaNetX MNXR103126.
- Chorismate → Prephenate in the cytosol. Chorismate mutase (EC 5.4.99.5), encoded by aroH. Rhea 13897, 13898; KEGG R01715; MetaNetX MNXR96708.
- NAD+ + Prephenate → 3-(4-Hydroxyphenyl)pyruvate + CO2 + NADH in the cytosol. Prephenate dehydrogenase (EC 1.3.1.12), encoded by tyrA. Rhea 13869, 13870; KEGG R01728; MetaNetX MNXR103121.
- H+ + Prephenate → CO2 + H2O + Phenylpyruvate in the cytosol. Prephenate dehydratase (EC 4.2.1.51, 4.2.1.91), encoded by pheA. KEGG R01373; MetaNetX MNXR103123.
- ATP + L-Phenylalanine + TRNA(Phe) ⇌ AMP + L-Phenylalanyl-tRNA(Phe) + Diphosphate in the cytosol. Phenylalanyl-tRNA synthetase (EC 6.1.1.20), encoded by pheS and pheT. KEGG R03660; MetaNetX MNXR102634.
- ATP + TRNA(Tyr) + L-Tyrosine → AMP + Diphosphate + L-Tyrosyl-tRNA(Tyr) in the cytosol. Tyrosyl-tRNA synthetase (EC 6.1.1.1), encoded by tyrS or tyrS. KEGG R02918; MetaNetX MNXR105001.